Phosphonate and phosphinate metabolism in [Clostridium] asparagiforme == lavalense (metagenomic species pangenome msp_0360)
Subsystem of Gut microbiome atlas model msp_0360, a genome-scale metabolic model of [Clostridium] asparagiforme == lavalense (metagenomic species pangenome msp_0360). It holds 3 reactions.
The model file names no subsystems; reactions are grouped by the subsystem or pathway that their identifiers have in BiGG, VMH, KEGG or MetaCyc, so a group may be only a fragment of its pathway.

1. Phosphoenolpyruvate 2,3-phosphonomutase, EC 5.4.2.9
   Phosphoenolpyruvate → H+ + 3-Phosphonopyruvate  (cytosol)

2. (2-Aminoethyl)phosphonate:pyruvate aminotransferase, EC 2.6.1.37
   Pyruvate + Ciliatine ⇌ L-Alanine + Phosphonoacetaldehyde  (cytosol)

3. 2-Phosphonoacetaldehyde phosphonohydrolase, EC 3.11.1.1
   H2O + Phosphonoacetaldehyde → Phosphate + Acetaldehyde  (cytosol)